. (ModelSEED/MicrobiomeNotebooks): Phenylalanine, tyrosine and tryptophan biosynthesis
Organism: an organism or community that the file does not name
19 reactions and 18 genes.
The model file names no subsystems; reactions are grouped by the subsystem or pathway that their identifiers have in BiGG, VMH, KEGG or MetaCyc, so a group may be only a fragment of its pathway.

- ATP + Shikimate → ADP + H+ + 3-phosphoshikimate in the cytosol. ATP:shikimate 3-phosphotransferase (EC 2.7.1.71), encoded by MHBJAE_04430.
- Phosphoenolpyruvate + 3-phosphoshikimate ⇌ Phosphate + 5-O--1-Carboxyvinyl-3-phosphoshikimate in the cytosol. Phosphoenolpyruvate:3-phosphoshikimate 5-O-(1-carboxyvinyl)-transferase (EC 2.5.1.19), encoded by MHBJAE_06630.
- 5-O--1-Carboxyvinyl-3-phosphoshikimate → Phosphate + Chorismate in the cytosol. 5-O-(1-Carboxyvinyl)-3-phosphoshikimate phosphate-lyase (chorismate-forming) (EC 4.2.3.5), encoded by MHBJAE_21755.
- L-Glutamine + Chorismate → Pyruvate + L-Glutamate + H+ + Anthranilate in the cytosol. Chorismate pyruvate-lyase (amino-accepting) (EC 4.1.3.27), encoded by MHBJAE_16965 and MHBJAE_16970.
- Anthranilate + PRPP → PPi + H+ + N-5-phosphoribosyl-anthranilate in the cytosol. N-(5-Phospho-D-ribosyl)anthranilate:pyrophosphate phosphoribosyl-transferase (EC 2.4.2.18), encoded by MHBJAE_16975.
- N-5-phosphoribosyl-anthranilate ⇌ 1-(2-carboxyphenylamino)-1-deoxyribulose 5-phosphate in the cytosol. N-(5-Phospho-beta-D-ribosyl)anthranilate ketol-isomerase (EC 5.3.1.24), encoded by MHBJAE_16985.
- H+ + 1-(2-carboxyphenylamino)-1-deoxyribulose 5-phosphate → H2O + CO2 + Indoleglycerol phosphate in the cytosol. 1-(2-Carboxyphenylamino)-1-deoxy-D-ribulose-5-phosphate carboxy-lyase(cyclizing) (EC 4.1.1.48), encoded by MHBJAE_16980.
- Indoleglycerol phosphate ⇌ Glyceraldehyde3-phosphate + indol in the cytosol. (1S,2R)-1-C-(indol-3-yl)glycerol 3-phosphate D-glyceraldehyde-3-phosphate-lyase (EC 4.1.2.8, 4.2.1.20), encoded by MHBJAE_16960 and MHBJAE_16990.
- L-Serine + indol → H2O + L-Tryptophan in the cytosol. L-serine hydro-lyase (adding indole; L-tryptophan-forming) (EC 4.2.1.122, 4.2.1.20), encoded by MHBJAE_16960 and MHBJAE_16990.
- Chorismate → Prephenate in the cytosol. Chorismate pyruvatemutase (EC 5.4.99.5), encoded by MHBJAE_00460 or MHBJAE_00470.
- NAD + Prephenate → NADH + CO2 + p-hydroxyphenylpyruvate in the cytosol. Prephenate:NAD+ oxidoreductase(decarboxylating) (EC 1.3.1.12), encoded by MHBJAE_00475 or MHBJAE_06630.
- NADP + Prephenate → NADPH + CO2 + p-hydroxyphenylpyruvate in the cytosol. Prephenate:NADP+ oxidoreductase(decarboxylating) (EC 1.3.1.13), encoded by MHBJAE_00475.
- H+ + Prephenate → H2O + CO2 + Phenylpyruvate in the cytosol. prephenate hydro-lyase (decarboxylating; phenylpyruvate-forming) (EC 4.2.1.51, 4.2.1.91), encoded by MHBJAE_00460 or MHBJAE_00470.
- Oxaloacetate + Pretyrosine ⇌ L-Aspartate + Prephenate in the cytosol. L-arogenate:2-oxoglutarate aminotransferase (EC 2.6.1.57, 2.6.1.78), encoded by MHBJAE_00465.
- NH3 + Chorismate → H2O + Pyruvate + H+ + Anthranilate in the cytosol. chorismate pyruvate-lyase (amino-accepting; anthranilate-forming) (EC 4.1.3.27), encoded by MHBJAE_16965 and MHBJAE_16970.
- NADP + Shikimate ⇌ NADPH + H+ + 3-Dehydroshikimate in the cytosol. Shikimate:NADP+ 3-oxidoreductase (EC 1.1.1.25, 1.1.1.282), encoded by MHBJAE_07470 or MHBJAE_08485 or MHBJAE_07470 or MHBJAE_08485.
- H2O + Phosphoenolpyruvate + D-Erythrose4-phosphate → Phosphate + DAHP in the cytosol. Phosphoenolpyruvate:D-erythrose-4-phosphate C-(1-carboxyvinyl)transferase (phosphate hydrolysing, 2-carboxy-2-oxoethyl-forming) (EC 2.5.1.54, 4.1.2.15), encoded by MHBJAE_00470.
- DAHP → Phosphate + 5-Dehydroquinate in the cytosol. 2-Dehydro-3-deoxy-D-arabino-heptonate 7-phosphate phosphate-lyase (cyclyzing) (EC 4.2.3.4), encoded by MHBJAE_06665.
- 5-Dehydroquinate → H2O + 3-Dehydroshikimate in the cytosol. 3-Dehydroquinate hydro-lyase (EC 4.2.1.10), encoded by MHBJAE_02975.